Reactions with no subsystem in an organism or community that the file does not name
Subsystem of GintestinalisAssemblageBGS (maureencarey/paradigm), a genome-scale metabolic model of an organism or community that the file does not name. It holds 75 reactions and 31 genes.

reaction | equation | compartment | EC | gene rule | PMID
GRXR: Glutaredoxin reductase | Glutaredoxin (oxidized) + 2 Reduced glutathione → Glutaredoxin (reduced) + Oxidized glutathione | cytosol | 1.8.4.2 | GL50581_1225-t26_1-p1 | -
CERH124: Ceramide 1 hydroxylase  24C | Ceramide 1 Sphinganinen C240 + H+ + NADPH + O2 → Ceramide 2 Phytosphingosinen C240 + H2O + NADP+ | cytosol | - | GL50581_204-t26_1-p1 | -
F4H2O | 2 Coenzyme ferredoxin 420-2 (reduced) + O2 → 2 Coenzyme ferredoxin 420-2 (oxidized) + 2 H2O | cytosol | - | GL50581_1626-t26_1-p1 | -
NOX: NADH oxidase | H+ + NADH + O2 → Hydrogen peroxide + NAD+ | cytosol | 1.6.3.1, 1.6.3.3 | GL50581_2252-t26_1-p1 | -
FLDR: Flavodoxin reductase (NADPH) | Flavodoxin (oxidized) - obsolete + H+ + NADPH → Flavodoxin (reduced) - obsolete + NADP+ | cytosol | 1.19.1.1 | GL50581_2531-t26_1-p1 | -
PGSA_SA: Phosphatidylglycerol synthase (Saureus) | 0.02 CDPdiacylglycerol (Saureus) + Glycerol 3-phosphate → CMP + H+ + 0.02 Phosphatidylglycerophosphate (Saureus) | cytosol | - | GL50581_4006-t26_1-p1 | -
CERH126: Ceramide 1 hydroxylase  26C | Ceramide 1 Sphinganinen C260 + H+ + NADPH + O2 → Ceramide 2 Phytosphingosinen C260 + H2O + NADP+ | cytosol | - | GL50581_204-t26_1-p1 | -
ENLIPIDAt1exc: Phosphoethanolamine lipid IVa transport via vector periplasm to extracellular | Periplasmic lipid A binding protein + 1' Phosphoethanolamin lipidIVa → 1' Phosphoethanolamin lipidIVa | extracellular space | - | GL50581_2323-t26_1-p1 | -
3OAR181_1c: 3-oxoacyl-[acyl-carrier-protein] reductase ((11Z)-n-C18:1) | 3-oxo-cis-vacc-11-enoyl-[acyl-carrier protein] + NADPH → (R)-3-hydroxy-cis-vacc-11-enoyl-[acyl-carrier protein] + NADP+ | cytosol | - | GL50581_2228-t26_1-p1 | -
3OAS120_1c: 3-oxoacyl-[acyl-carrier-protein] synthase (n-C12:0) | Decanoyl-ACP (n-C10:0ACP) + Malonyl-[acyl-carrier protein] → 3-Oxododecanoyl-[acyl-carrier protein] + Acyl carrier protein + CO2 | cytosol | - | GL50581_2228-t26_1-p1 | -
AACPS5_1c: Long-chain-fatty-acid-[acyl-carrier-protein] ligase (18:1(11Z)) | Acyl carrier protein + ATP + Octadecenoate (n-C18:1) → AMP + H+ + Cis-octadec-11-enoyl-[acyl-carrier protein] (n-C18:1) + Diphosphate | cytosol | - | GL50581_2579-t26_1-p1 | -
AACPS6_1c: Long-chain-fatty-acid-[acyl-carrier-protein] ligase (18:0) | Acyl carrier protein + ATP + Octadecanoate (n-C18:0) → AMP + H+ + Octadecanoyl-ACP (n-C18:0ACP) + Diphosphate | cytosol | - | GL50581_2579-t26_1-p1 | -
AACP1819ZSc: Long-chain-fatty-acid-[acyl-carrier-protein] ligase (18:1(9Z)) | Acyl carrier protein + ATP + Octadecenoate (18:1(9Z)) → AMP + H+ + Cis-octadec-9-enoyl-[acyl-carrier protein] ((9Z)-n-C18:1) + Diphosphate | cytosol | - | GL50581_2579-t26_1-p1 | -
AACPS1_1c: Long-chain-fatty-acid-[acyl-carrier-protein] ligase (14:0) | Acyl carrier protein + ATP + Tetradecanoate (n-C14:0) → AMP + H+ + Myristoyl-ACP (n-C14:0ACP) + Diphosphate | cytosol | - | GL50581_2579-t26_1-p1 | -
3OAS160_1c: 3-oxoacyl-[acyl-carrier-protein] synthase (n-C16:0) | Malonyl-[acyl-carrier protein] + Myristoyl-ACP (n-C14:0ACP) → 3-Oxohexadecanoyl-[acyl-carrier protein] + Acyl carrier protein + CO2 | cytosol | - | GL50581_2228-t26_1-p1 | -
AACPS3_1c: Long-chain-fatty-acid-[acyl-carrier-protein] ligase (16:0) | Acyl carrier protein + ATP + Hexadecanoate (n-C16:0) → AMP + H+ + Palmitoyl-ACP (n-C16:0ACP) + Diphosphate | cytosol | - | GL50581_2579-t26_1-p1 | -
3OAS180_1c: 3-oxoacyl-[acyl-carrier-protein] synthase (n-C18:0) | Malonyl-[acyl-carrier protein] + Palmitoyl-ACP (n-C16:0ACP) → 3-Oxooctadecanoyl-[acyl-carrier protein] + Acyl carrier protein + CO2 | cytosol | - | GL50581_2228-t26_1-p1 | -
AACPS4_1c: Long-chain-fatty-acid-[acyl-carrier-protein] ligase (16:1(9Z)) | Acyl carrier protein + ATP + Hexadecenoate (n-C16:1) → AMP + H+ + Cis-hexadec-9-enoyl-[acyl-carrier protein] (n-C16:1) + Diphosphate | cytosol | - | GL50581_2579-t26_1-p1 | -
PGKhc: Phosphoglycerate kinase, chloroplast | 3-Phospho-D-glyceroyl phosphate + ADP → 3-Phospho-D-glycerate + ATP | cytosol | - | GL50581_4003-t26_1-p1 | -
PGMfc: Phosphoglycerate mutase, flagellar | 3-Phospho-D-glycerate → D-Glycerate 2-phosphate | cytosol | - | GL50581_945-t26_1-p1 | -
PGMmc: Phosphoglycerate mutase, mitochondria | 3-Phospho-D-glycerate → D-Glycerate 2-phosphate | cytosol | - | GL50581_945-t26_1-p1 | -
G12MT3c: Alpha-1,2-mannosyltransferase (doldpglcnacglcnacman(manmanman)manmanman) | PP-Dol(-a1)GlcNAc(4-b1)GlcNAc(4-b1)Man[(6-a1)Man(3-a1)Man](3-a1)Man(2-a1)Man(2-a1)Man + Dolichyl phosphate D mannose → PP-Dol(-a1)GlcNAc(4-b1)GlcNAc(4-b1)Man[(6-a1)Man(3-a1)Man(2-a1)Man](3-a1)Man(2-a1)Man(2-a1)Man + Dolichol phosphate C15H27O4P + H+ | cytosol | - | GL50581_3929-t26_1-p1 | -
DXHPScmc: Deoxyhypusine synthase  cytosolicmitochondrial | H2O + Ubiquinone 6 + Spermidine → 1 3 Diaminopropane + 4-Aminobutanal + Ubiquinol 6 | cytosol | - | GL50581_338-t26_1-p1 | -
ATGDmc: ATP:GDP phosphotransferase, mitochondria | ATP + GDP + H+ → ADP + GTP | cytosol | - | GL50581_3508-t26_1-p1 | -
G16MTc: Alpha-1,6-mannosyltransferase (doldpglcnacglcnacman(man)man) | PP-Dol(-a1)GlcNAc(4-b1)GlcNAc(4-b1)Man(3-a1)Man + GDP-D-mannose → PP-Dol(-a1)GlcNAc(4-b1)GlcNAc(4-b1)Man[(6-a1)Man](3-a1)Man + GDP + H+ | cytosol | - | GL50581_3929-t26_1-p1 | -
G12MT1c: Alpha-1,2-mannosyltransferase (doldpglcnacglcnacman(man)manman) | PP-Dol(-a1)GlcNAc(4-b1)GlcNAc(4-b1)Man[(6-a1)Man](3-a1)Man + GDP-D-mannose → PP-Dol(-a1)GlcNAc(4-b1)GlcNAc(4-b1)Man[(6-a1)Man](3-a1)Man(2-a1)Man + GDP + H+ | cytosol | - | GL50581_3929-t26_1-p1 | -
G12MT2c: Alpha-1,2-mannosyltransferase (doldpglcnacglcnacman(man)manmanman) | PP-Dol(-a1)GlcNAc(4-b1)GlcNAc(4-b1)Man[(6-a1)Man](3-a1)Man(2-a1)Man + GDP-D-mannose → PP-Dol(-a1)GlcNAc(4-b1)GlcNAc(4-b1)Man[(6-a1)Man](3-a1)Man(2-a1)Man(2-a1)Man + GDP + H+ | cytosol | - | GL50581_3929-t26_1-p1 | -
STARCH300Sc: Starch synthase (300 glc units) (chloroplast) | 300 ADPglucose + H2O → 300 ADP + 300 H+ + Starch n=300 repeat units (80 repeat units amylose, 220 repeat units amylopectin, corresponds to maize starch) | cytosol | - | GL50581_275-t26_1-p1 | -
STARCH300DEGR2Bc: Degradation of starch300 by phosphorylase, amylase, dextrinase, maltase (chloroplast), 1:5 glc-B:g1p (dark-dep rxn) | 49 H2O + 250 Phosphate + Starch n=300 repeat units (80 repeat units amylose, 220 repeat units amylopectin, corresponds to maize starch) → 250 D-Glucose 1-phosphate + 50 D-Glucose | cytosol | - | GL50581_1415-t26_1-p1 | -
STARCH300DEGR2Ac: Degradation of starch300 by phosphorylase, amylase, dextrinase, maltase (chloroplast), 1:5 glc-A:g1p (dark-dep rxn) | 49 H2O + 250 Phosphate + Starch n=300 repeat units (80 repeat units amylose, 220 repeat units amylopectin, corresponds to maize starch) → 50 Alpha-D-glucose + 250 D-Glucose 1-phosphate | cytosol | - | GL50581_1415-t26_1-p1 | -
STARCH300DEGRAc: Degradation of starch300 by phosphorylase, amylase, dextrinase, maltase (chloroplast), 1:3 glc-A:g1p (light-dep rxn) | 74 H2O + 225 Phosphate + Starch n=300 repeat units (80 repeat units amylose, 220 repeat units amylopectin, corresponds to maize starch) → 75 Alpha-D-glucose + 225 D-Glucose 1-phosphate | cytosol | - | GL50581_1415-t26_1-p1 | -
STARCH300DEGRBc: Degradation of starch300 by phosphorylase, amylase, dextrinase, maltase (chloroplast), 1:3 glc-B:g1p (light-dep rxn) | 74 H2O + 225 Phosphate + Starch n=300 repeat units (80 repeat units amylose, 220 repeat units amylopectin, corresponds to maize starch) → 225 D-Glucose 1-phosphate + 75 D-Glucose | cytosol | - | GL50581_1415-t26_1-p1 | -
ACACT2c: Butanoyl-CoA:acetyl-CoA C-butanoyltransferase | 3-Oxohexanoyl-CoA + CoA → Acetyl-CoA + Butanoyl-CoA | cytosol | - | GL50581_437-t26_1-p1 | -
GLYATxc: Acetyl-CoA:glycine C-acetyltransferase | Acetyl-CoA + Glycine → L-2-Amino-3-oxobutanoate + CoA + H+ | cytosol | - | GL50581_798-t26_1-p1 | -
PSERDv_SCc: Phosphatidylserine decarboxylase  yeast specific  vacuolar | H+ + 0.01 Phosphatidylserine yeast specific → CO2 + 0.01 Phosphatidylethanolamine yeast specific | cytosol | - | GL50581_1294-t26_1-p1 | -
CHLDA2tuc: Chlorophyllide a transport via ABC system, thylakoid lumen | ATP + H2O → ADP + Chlorophyllide a + H+ + Phosphate | cytosol | - | GL50581_3254-t26_1-p1 | -
CHLDA1tuc: Chlorophyllide a transport via ABC system, thylakoid lumen | ATP + Chlorophyllide a + H2O → ADP + H+ + Phosphate | cytosol | - | GL50581_3254-t26_1-p1 | -
SBTRhc: D-Glucitol:NADP+ 1-oxidoreductase | NADP+ + D-Sorbitol → Alpha-D-glucose + H+ + NADPH | cytosol | - | GL50581_4007-t26_1-p1 | -
ALCDH_nadp_hic: Alcohol dehydrogenase (ethanol, NADP), chloroplast | Acetaldehyde + H+ + NADPH → Ethanol + NADP+ | cytosol | - | GL50581_4007-t26_1-p1 | -
PSERDg_SCc: Phosphatidylserine decarboxylase  yeast specific  Golgi | H+ + 0.01 Phosphatidylserine yeast specific → CO2 + 0.01 Phosphatidylethanolamine yeast specific | cytosol | - | GL50581_1294-t26_1-p1 | -
LLDH_ferr_xc: L-Lactate dehydrogenase (ferricytochrome) | 2 Ferricytochrome c + L-Lactate → 2 Ferrocytochrome c C42H53FeN8O6S2 + 2 H+ + Pyruvate | cytosol | - | GL50581_4361-t26_1-p1 | -
PYRShic: Pyruvate synthase | CoA + 2 Oxidized ferredoxin + 3 H+ + Pyruvate → Acetyl-CoA + CO2 + 2 Reduced ferredoxin | cytosol | - | GL50581_1047-t26_1-p1 | -
MDH_nadp_hic: Malate dehydrogenase (NADP+) | H+ + NADPH + Oxaloacetate → L-Malate + NADP+ | cytosol | - | GL50581_3442-t26_1-p1 | -
PSERDm_SCc: Phosphatidylserine decarboxylase  yeast specific  mitochondrial | H+ + 0.01 Phosphatidylserine yeast specific → CO2 + 0.01 Phosphatidylethanolamine yeast specific | cytosol | - | GL50581_1294-t26_1-p1 | -
3OAS100_1c: 3-oxoacyl-[acyl-carrier-protein] synthase (n-C10:0) | Malonyl-[acyl-carrier protein] + Octanoyl-ACP (n-C8:0ACP) → 3-Oxodecanoyl-[acyl-carrier protein] + Acyl carrier protein + CO2 | cytosol | - | GL50581_2228-t26_1-p1 | -
3OAS60_1c: 3-oxoacyl-[acyl-carrier-protein] synthase (n-C6:0) | Butyryl-ACP (n-C4:0ACP) + Malonyl-[acyl-carrier protein] → 3-Oxohexanoyl-[acyl-carrier protein] + Acyl carrier protein + CO2 | cytosol | - | GL50581_2228-t26_1-p1 | -
3OAS80_1c: 3-oxoacyl-[acyl-carrier-protein] synthase (n-C8:0) | Hexanoyl-ACP (n-C6:0ACP) + Malonyl-[acyl-carrier protein] → 3-Oxooctanoyl-[acyl-carrier protein] + Acyl carrier protein + CO2 | cytosol | - | GL50581_2228-t26_1-p1 | -
G12MT4c: Alpha-1,2-mannosyltransferase (doldpglcnacglcnacman(man(manman)manman)manmanman) | PP-Dol(-a1)GlcNAc(4-b1)GlcNAc(4-b1)Man[(6-a1)Man[(6-a1)Man](3-a1)Man(2-a1)Man](3-a1)Man(2-a1)Man(2-a1)Man + Dolichyl phosphate D mannose → PP-Dol(-a1)GlcNAc(4-b1)GlcNAc(4-b1)Man[(6-a1)Man[(6-a1)Man(2-a1)Man](3-a1)Man(2-a1)Man](3-a1)Man(2-a1)Man(2-a1)Man + Dolichol phosphate C15H27O4P + H+ | cytosol | - | GL50581_3929-t26_1-p1 | -
BNORhc: Butanal:NAD+ oxidoreductase (CoA-acylating), chloroplast | Butanal + CoA + NAD+ → Butanoyl-CoA + H+ + NADH | cytosol | - | GL50581_1580-t26_1-p1 | -
OHPHM6nc: OHPHM6n | 2-Octaprenyl-6-hydroxyphenol (5 repeating units) + S-Adenosyl-L-methionine → 2-Octaprenyl-6-methoxyphenol (5 repeating units) + S-Adenosyl-L-homocysteine + H+ | cytosol | - | GL50581_1342-t26_1-p1 | -
3OAS140_1c: 3-oxoacyl-[acyl-carrier-protein] synthase (n-C14:0) | Dodecanoyl-ACP (n-C12:0ACP) + Malonyl-[acyl-carrier protein] → 3-Oxotetradecanoyl-[acyl-carrier protein] + Acyl carrier protein + CO2 | cytosol | - | GL50581_2228-t26_1-p1 | -
TKT2hc: Transketolase 2 | D-Erythrose 4-phosphate + D-Xylulose 5-phosphate → Beta-D-Fructose 6-phosphate + Glyceraldehyde 3-phosphate | cytosol | - | GL50581_770-t26_1-p1 | -
PFKhc: Phosphofructokinase | ATP + Beta-D-Fructose 6-phosphate → ADP + Beta-D-Fructose 1,6-bisphosphate + H+ | cytosol | - | GL50581_1192-t26_1-p1 | -
KAS14_1c: Beta-ketoacyl-ACP synthase | Acetyl-ACP + Malonyl-[acyl-carrier protein] → Acyl carrier protein + Acetoacetyl-ACP + CO2 | cytosol | - | GL50581_2228-t26_1-p1 | -
3OAR40_1c: 3-oxoacyl-[acyl-carrier-protein] reductase (n-C4:0) | Acetoacetyl-ACP + H+ + NADPH → (R)-3-Hydroxybutanoyl-[acyl-carrier protein] + NADP+ | cytosol | - | GL50581_2228-t26_1-p1 | -
ATDGDmc: ATP:dGDP phosphotransferase, mitochondria | ATP + DGDP + H+ → ADP + DGTP | cytosol | - | GL50581_3508-t26_1-p1 | -
LLDH_ferr_mc: L-lactate dehydrogenase (cytochrome) | 2 Ferricytochrome c + L-Lactate → 2 Ferrocytochrome c C42H53FeN8O6S2 + 2 H+ + Pyruvate | cytosol | - | GL50581_4361-t26_1-p1 | -
DOLASNTc: Dolichyl-diphosphooligosaccharide-protein glycotransferase | Asn X Ser FSLASH Thr l + PP-Dol(-a1)GlcNAc(4-b1)GlcNAc(4-b1)Man[(6-a1)Man[(6-a1)Man(2-a1)Man](3-a1)Man(2-a1)Man](3-a1)Man(2-a1)Man(2-a1)Man(3-a1)Glc(3-a1)Glc(2-a1)Glc → Asn(-b1)GlcNAc(4-b1)GlcNAc(4-b1)Man[(6-a1)Man[(6-a1)Man(2-a1)Man](3-a1)Man(2-a1)Man](3-a1)Man(2-a1)Man(2-a1)Man(3-a1)Glc(3-a1)Glc(2-a1)Glc + Dolichyl diphosphate + 3 H+ | cytosol | - | GL50581_675-t26_1-p1 | -
3NTYROXDAppc: 3 Nitrotyramine oxygen oxidoreductase deaminating  flavin containing   periplasm | 3 Nitrotyramine + H2O + O2 → 4 Hydroxy 3 Nitro Phenylacetaldehyde + Hydrogen peroxide + Ammonium | extracellular space | - | GL50581_842-t26_1-p1 | -
protein_biomass: protein aggregate reaction for biomass | 0.1364 L-Alanyl-tRNA(Ala) + 0.1349 L-Arginyl-tRNA(Arg) + 0.6245 L-Asparaginyl-tRNA(Asn) + 0.2994 L-Aspartyl-tRNA(Asp) + 0.0674 L-Cysteinyl-tRNA(Cys) + 0.1 N Formylmethionyl tRNA + 0.1353 L-Glutaminyl-tRNA(Gln) + 0.3505 L Glutamyl tRNA Glu + 0.1827 Glycyl-tRNA(Gly) + 0.1063 L-Histidyl-tRNA(His) + 0.3566 L-Isoleucyl-tRNA(Ile) + 0.3405 L-Leucyl-tRNA(Leu) + 0.5124 L-Lysine-tRNA (Lys) + 0.1019 L-Methionyl-tRNA (Met) + 0.1823 L-Phenylalanyl-tRNA(Phe) + 0.1085 L-Prolyl-tRNA(Pro) + 0.3055 L-Seryl-tRNA(Ser) + 0.2045 L-Threonyl-tRNA(Thr) + 0.02095 L-Tryptophanyl-tRNA(Trp) + 0.1379 L-Tyrosyl-tRNA(Tyr) + 0.203 L-Valyl-tRNA(Val) → protein | cytosol | - | - | -
dgl_prod4 | 1 2 Diacyl sn glycerol ditetradec 7 enoyl n C141 → diacyl - phosphatidylglycerol (total) | cytosol | - | - | -
lipid_biomass: lipid aggregate reaction for biomass | 0.2 acyl - phosphatidylglycerol (total) + 4 diacyl - phosphatidylglycerol (total) + 35 Phosphatidylcholine (total) + 18 Phosphatidylethanolamine (total) + 1.5 Phosphatidylglycerol (total) + 4.25 Phosphatidylinositol (total) + 0.519 holesterol + 14 Sphingomyelin (generic) + 1.5 triacylglycerols (total) → lipid | cytosol | - | - | -
dgl_prod1 | diacylglycerols (total) → diacyl - phosphatidylglycerol (total) | cytosol | - | - | -
dgl_prod7 | 1 2 Diacyl sn glycerol dioctadecanoyl n C180 → diacyl - phosphatidylglycerol (total) | cytosol | - | - | -
dgl_prod8 | 1 2 Diacyl sn glycerol dioctadec 11 enoyl n C181 → diacyl - phosphatidylglycerol (total) | cytosol | - | - | -
dgl_prod5 | 1 2 Diacyl sn glycerol dihexadecanoyl n C160 → diacyl - phosphatidylglycerol (total) | cytosol | - | - | -
dgl_prod2 | 1 2 Diacyl sn glycerol didodecanoyl n C120 → diacyl - phosphatidylglycerol (total) | cytosol | - | - | -
dgl_prod6 | 1 2 Diacyl sn glycerol dihexadec 9 enoyl n C161 → diacyl - phosphatidylglycerol (total) | cytosol | - | - | -
dgl_prod3 | 1 2 Diacyl sn glycerol ditetradecanoyl n C140 → diacyl - phosphatidylglycerol (total) | cytosol | - | - | -
AATGc: Aspartate aminotransferase, glutamate forming | 3-Sulfino-L-alanine + 2-Oxoglutarate → 3-Sulfinopyruvate + L-Glutamate | cytosol | - | GL50581_2893-t26_1-p1 | -
CYSATmc: Aspartate aminotransferase, cysteine forming | L-Glutamate + Mercaptopyruvate → 2-Oxoglutarate + L-Cysteine | cytosol | - | GL50581_2893-t26_1-p1 | -
AATGmc: Aspartate aminotransferase, glutamate forming, mitochondria | 3-Sulfino-L-alanine + 2-Oxoglutarate → 3-Sulfinopyruvate + L-Glutamate | cytosol | - | GL50581_2893-t26_1-p1 | -
CYSATc: Aspartate aminotransferase, cysteine forming, mitochondria | L-Glutamate + Mercaptopyruvate → 2-Oxoglutarate + L-Cysteine | cytosol | - | GL50581_2893-t26_1-p1 | -
generic_biomass | 0.1364 L-Alanine + 0.1349 L-Arginine + 0.6245 L-Asparagine + 0.2994 L-Aspartate + 60.01 ATP + 0.0674 L-Cysteine + 0.1353 L-Glutamine + 0.3505 L-Glutamate + 0.1827 Glycine + 0.1063 L-Histidine + 0.3566 L-Isoleucine + 0.3405 L-Leucine + 0.5124 L-Lysine + 0.1019 L-Methionine + 0.1823 L-Phenylalanine + 0.1085 L-Proline + 0.3055 L-Serine + 0.2045 L-Threonine + 0.02095 L-Tryptophan + 0.1379 L-Tyrosine + 0.203 L-Valine → 59.81 ADP + biomass + 59.81 H+ + 59.806 Phosphate | cytosol | - | - | -
POAThc: L-Phenylalanine:2-oxoglutarate aminotransferase, chloroplast | L-Glutamate + Phenylpyruvate → 2-Oxoglutarate + L-Phenylalanine | cytosol | - | GL50581_2893-t26_1-p1 | -